blankName (saracardoso/Metabolic_Models): Beta oxidation of odd-chain fatty acids (mitochondrial)
Organism: Homo sapiens
38 reactions and 12 genes.

- FAD + heneicosanoyl-CoA → (2E)-heneicosenoyl-CoA + FADH2 in the mitochondria. MAR03170 (EC 1.3.8.7, 1.3.8.8, 1.3.8.9, 1.3.99.-), encoded by ACADVL or ACADL or ACADM or ACAD9.
- (2E)-heneicosenoyl-CoA + H2O → 3-hydroxyheneicosanoyl-CoA in the mitochondria. MAR03171 (EC 4.2.1.17), encoded by HADHA and EHHADH and ECHS1.
- 3-hydroxyheneicosanoyl-CoA + NAD+ → 3-oxoheneicosanoyl-CoA + H+ + NADH in the mitochondria. MAR03172 (EC 1.1.1.35, 1.1.1.211), encoded by HSD17B10 and HADHA and HADH.
- 3-oxoheneicosanoyl-CoA + CoA → acetyl-CoA + nonadecanoyl-CoA in the mitochondria. MAR03173 (EC 2.3.1.16, 1.1.1.211), encoded by HADHA and HADHB and ACAA2.
- FAD + nonadecanoyl-CoA → (2E)-nonadecenoyl-CoA + FADH2 in the mitochondria. MAR03174 (EC 1.3.8.7, 1.3.8.8, 1.3.8.9, 1.3.99.-), encoded by ACADVL or ACADL or ACADM or ACAD9.
- (2E)-nonadecenoyl-CoA + H2O → 3-hydroxynonadecanoyl-CoA in the mitochondria. MAR03175 (EC 4.2.1.17), encoded by HADHA and EHHADH and ECHS1.
- 3-hydroxynonadecanoyl-CoA + NAD+ → 3-oxononadecanoyl-CoA + H+ + NADH in the mitochondria. MAR03176 (EC 1.1.1.35, 1.1.1.211), encoded by HSD17B10 and HADHA and HADH.
- 3-oxononadecanoyl-CoA + CoA → acetyl-CoA + heptadecanoyl-CoA in the mitochondria. MAR03177 (EC 2.3.1.16, 1.1.1.211), encoded by HADHA and HADHB and ACAA2.
- FAD + heptadecanoyl-CoA → (2E)-heptadecenoyl-CoA + FADH2 in the mitochondria. MAR03178 (EC 1.3.8.7, 1.3.8.8, 1.3.8.9, 1.3.99.-), encoded by ACADVL or ACADL or ACADM or ACAD9.
- (2E)-heptadecenoyl-CoA + H2O → 3-hydroxyheptadecanoyl-CoA in the mitochondria. MAR03179 (EC 4.2.1.17), encoded by HADHA and EHHADH and ECHS1.
- 3-hydroxyheptadecanoyl-CoA + NAD+ → 3-oxoheptadecanoyl-CoA + H+ + NADH in the mitochondria. MAR03180 (EC 1.1.1.35, 1.1.1.211), encoded by HSD17B10 and HADHA and HADH.
- 3-oxoheptadecanoyl-CoA + CoA → acetyl-CoA + pentadecanoyl-CoA in the mitochondria. MAR03181 (EC 2.3.1.16, 1.1.1.211), encoded by HADHA and HADHB and ACAA2.
- FAD + pentadecanoyl-CoA → (2E)-pentadecenoyl-CoA + FADH2 in the mitochondria. MAR03182 (EC 1.3.8.7, 1.3.8.8, 1.3.8.9, 1.3.99.-), encoded by ACADVL or ACADL or ACADM or ACAD9.
- (2E)-pentadecenoyl-CoA + H2O → 3-hydroxypentadecanoyl-CoA in the mitochondria. MAR03183 (EC 4.2.1.17), encoded by HADHA and EHHADH and ECHS1.
- 3-hydroxypentadecanoyl-CoA + NAD+ → 3-oxopentadecanoyl-CoA + H+ + NADH in the mitochondria. MAR03184 (EC 1.1.1.35, 1.1.1.211), encoded by HSD17B10 and HADHA and HADH.
- 3-oxopentadecanoyl-CoA + CoA → acetyl-CoA + tridecanoyl-CoA in the mitochondria. MAR03185 (EC 2.3.1.16, 1.1.1.211), encoded by HADHA and HADHB and ACAA2.
- FAD + tridecanoyl-CoA → (2E)-tridecenoyl-CoA + FADH2 in the mitochondria. MAR03186 (EC 1.3.8.7, 1.3.8.8, 1.3.8.9, 1.3.99.-), encoded by ACADVL or ACADL or ACADM or ACAD9.
- (2E)-tridecenoyl-CoA + H2O → 3-hydroxytridecanoyl-CoA in the mitochondria. MAR03187 (EC 4.2.1.17), encoded by HADHA and EHHADH and ECHS1.
- 3-hydroxytridecanoyl-CoA + NAD+ → 3-oxotridecanoyl-CoA + H+ + NADH in the mitochondria. MAR03188 (EC 1.1.1.35, 1.1.1.211), encoded by HSD17B10 and HADHA and HADH.
- 3-oxotridecanoyl-CoA + CoA → acetyl-CoA + undecanoyl-CoA in the mitochondria. MAR03189 (EC 2.3.1.16, 1.1.1.211), encoded by HADHA and HADHB and ACAA2.
- FAD + undecanoyl-CoA → (2E)-undecenoyl-CoA + FADH2 in the mitochondria. MAR03190 (EC 1.3.8.7, 1.3.99.-), encoded by ACADM or ACAD9.
- (2E)-undecenoyl-CoA + H2O → 3-hydroxyundecanoyl-CoA in the mitochondria. MAR03191 (EC 4.2.1.17), encoded by HADHA and EHHADH and ECHS1.
- 3-hydroxyundecanoyl-CoA + NAD+ → 3-oxoundecanoyl-CoA + H+ + NADH in the mitochondria. MAR03192 (EC 1.1.1.35, 1.1.1.211), encoded by HSD17B10 and HADHA and HADH.
- 3-oxoundecanoyl-CoA + CoA → acetyl-CoA + nonanoyl-CoA in the mitochondria. MAR03193 (EC 2.3.1.16, 1.1.1.211), encoded by HADHA and HADHB and ACAA2.
- FAD + nonanoyl-CoA → (2E)-nonenoyl-CoA + FADH2 in the mitochondria. MAR03194 (EC 1.3.8.7, 1.3.99.-), encoded by ACADM or ACAD9.
- (2E)-nonenoyl-CoA + H2O → 3-hydroxynonanoyl-CoA in the mitochondria. MAR03195 (EC 4.2.1.17), encoded by HADHA and EHHADH and ECHS1.
- 3-hydroxynonanoyl-CoA + NAD+ → 3-oxononanoyl-CoA + H+ + NADH in the mitochondria. MAR03196 (EC 1.1.1.35, 1.1.1.211), encoded by HSD17B10 and HADHA and HADH.
- 3-oxononanoyl-CoA + CoA → acetyl-CoA + heptanoyl-CoA in the mitochondria. MAR03197 (EC 2.3.1.16, 1.1.1.211), encoded by HADHA and HADHB and ACAA2.
- FAD + heptanoyl-CoA → (2E)-heptenoyl-CoA + FADH2 in the mitochondria. MAR03198 (EC 1.3.8.7, 1.3.99.-), encoded by ACADM or ACAD9.
- (2E)-heptenoyl-CoA + H2O → 3-hydroxyheptanoyl-CoA in the mitochondria. MAR03199 (EC 4.2.1.17), encoded by HADHA and EHHADH and ECHS1.
- 3-hydroxyheptanoyl-CoA + NAD+ → 3-oxoheptanoyl-CoA + H+ + NADH in the mitochondria. MAR03200 (EC 1.1.1.35, 1.1.1.211), encoded by HSD17B10 and HADHA and HADH.
- 3-oxoheptanoyl-CoA + CoA → acetyl-CoA + pentanoyl-CoA in the mitochondria. MAR03201 (EC 2.3.1.16, 1.1.1.211), encoded by HADHA and HADHB and ACAA2.
- FAD + pentanoyl-CoA → (2E)-pentenoyl-CoA + FADH2 in the mitochondria. MAR03202 (EC 1.3.8.5), encoded by ACADSB.
- (2E)-pentenoyl-CoA + H2O → 3-hydroxypentanoyl-CoA in the mitochondria. MAR03203 (EC 4.2.1.17), encoded by HADHA and EHHADH and ECHS1.
- 3-hydroxypentanoyl-CoA + NAD+ → 3-oxopentanoyl-CoA + H+ + NADH in the mitochondria. MAR03204 (EC 1.1.1.35, 1.1.1.211), encoded by HSD17B10 and HADHA and HADH.
- 3-oxopentanoyl-CoA + CoA → acetyl-CoA + propanoyl-CoA in the mitochondria. MAR03205 (EC 2.3.1.16, 1.1.1.211), encoded by HADHA and HADHB and ACAA2. KEGG R00927.
- (10Z)-heptadecenoyl-CoA + 7 CoA + 6 FAD + 7 H2O + 7 NAD+ → 7 acetyl-CoA + 6 FADH2 + 7 H+ + 7 NADH + propanoyl-CoA in the mitochondria. MAR03396, no gene assigned. Closed in the default model.
- 9-heptadecenoyl-CoA + 7 CoA + 6 FAD + 7 H2O + 7 NAD+ → 7 acetyl-CoA + 6 FADH2 + 7 H+ + 7 NADH + propanoyl-CoA in the mitochondria. MAR03397, no gene assigned. Closed in the default model.

Genes: ACADVL, ACADL, ACADM, ACAD9, HADHA, EHHADH, ECHS1, HSD17B10, HADH, HADHB, ACAA2, ACADSB